One subsystem of AGORA2 Streptococcus pneumoniae GA17570, a genome-scale metabolic model of Streptococcus pneumoniae GA17570, version 2.01: 5 reactions and 3 genes.

- Chloramphenicol + H+ + NADPH <-> H2O + NADP+ + Nitrosochloramphenicol in the cytosol. Chloramphenicol Microbiota nitroreduction, encoded by 760791.3.599.peg.
- Clonazepam + 3 H+ + 3 NADPH <-> 7-Aminoclonazepam + 2 H2O + 3 NADP+ in the cytosol. Clonazepam Microbiota nitroreduction, encoded by 760791.3.599.peg.
- Gemcitabine + H2O + H+ -> 2,2-Difluorodeoxyuridine + Ammonium in the cytosol. Cytidine Deaminase (Gemcitabine), encoded by 760791.3.812.peg.
- H2O + Lactulose -> D-Fructose + D-Galactose in the extracellular space. B-Galactosidase (Lactulose), Extracellular, encoded by 760791.3.625_8.peg.
- 3 H+ + 3 NADPH + Nitrazepam, Benzalin, Neozepam <-> 7-Amino Nitrozepam + 2 H2O + 3 NADP+ in the cytosol. Nitrazepam Microbiota nitroreduction, encoded by 760791.3.599.peg.

Subsystem: Drug metabolism